One subsystem of AGORA2 Veillonella montpellierensis DSM 17217, a genome-scale metabolic model of Veillonella montpellierensis DSM 17217, version 2.01: 9 reactions and 6 genes.

1. acetyl-CoA C-acyltransferase (butanoyl-CoA) (r), EC 2.3.1.16
   Acetyl-CoA + Butanoyl-CoA ⇌ 3-Oxohexanoyl-CoA + CoA  (cytosol)
   Genes: K357_RS0100640 or K357_RS0100640
   MetaNetX MNXR343

2. acetyl-CoA C-acyltransferase (hexanoyl-CoA) (r), EC 2.3.1.16
   Acetyl-CoA + Hexanoyl-CoA (n-C6:0CoA) ⇌ 3-Oxooctanoyl-CoA + CoA  (cytosol)
   Genes: K357_RS0100640
   MetaNetX MNXR344

3. acetyl-CoA C-acyltransferase (octanoyl-CoA) (r), EC 2.3.1.16
   Acetyl-CoA + Octanoyl-CoA (n-C8:0CoA) ⇌ 3-Oxodecanoyl-CoA + CoA  (cytosol)
   Genes: K357_RS0100640 or K357_RS0100640 or K357_RS0100640
   MetaNetX MNXR345

4. acetyl-CoA C-acyltransferase (decanoyl-CoA) (r), EC 2.3.1.16
   Acetyl-CoA + Decanoyl-CoA (n-C10:0CoA) ⇌ 3-Oxododecanoyl-CoA + CoA  (cytosol)
   Genes: K357_RS0100640 or K357_RS0100640 or K357_RS0100640
   MetaNetX MNXR346

5. acetyl-CoA C-acyltransferase (dodecanoyl-CoA) (r), EC 2.3.1.16
   Acetyl-CoA + Dodecanoyl-CoA (n-C12:0CoA) ⇌ 3-Oxotetradecanoyl-CoA + CoA  (cytosol)
   Genes: K357_RS0100640 or K357_RS0100640 or K357_RS0100640
   MetaNetX MNXR347

6. acetyl-CoA C-acyltransferase (tetradecanoyl-CoA) (r), EC 2.3.1.16
   Acetyl-CoA + Tetradecanoyl-CoA (n-C14:0CoA) ⇌ 3-oxopalmitoyl-CoA(4-) + CoA  (cytosol)
   Genes: K357_RS0100640
   MetaNetX MNXR348

7. Acetyl Coenzyme A Carboxylase, EC 6.4.1.2
   Acetyl-CoA + ATP + Bicarbonate → ADP + H+ + Malonyl-CoA + phosphate  (cytosol)
   Genes: K357_RS0101535
   Rhea 11311; KEGG R00742; MetaNetX MNXR95219

8. Malonyl Coenzyme A-Acp Transacylase, EC 2.3.1.85
   acyl carrier protein + Malonyl-CoA ⇌ CoA + Malonyl-[acyl-carrier protein]  (cytosol)
   Genes: K357_RS0103535 or K357_RS0103545
   MetaNetX MNXR35619

9. Acetyl Coenzyme A Acp Transacylase, EC 2.3.1.38
   acyl carrier protein + Acetyl-CoA ⇌ Acetyl-ACP + CoA  (cytosol)
   Genes: (K357_RS0103555 and K357_RS0103525) or K357_RS0103545
   MetaNetX MNXR35617

Subsystem: Fatty acid oxidation